One subsystem of 93061.132 (emmamglass/PATHGENN), a genome-scale metabolic model of Staphylococcus aureus subsp. aureus NCTC 8325: 3 reactions and 2 genes.
The model file names no subsystems; reactions are grouped by the subsystem or pathway that their identifiers have in BiGG, VMH, KEGG or MetaCyc, so a group may be only a fragment of its pathway.
The model names genes by KEGG entries, such as sam:MW2483. These are probably homologs, not this organism's own genes.

- Presqualene diphosphate => PPi + H+ + Dehydrosqualene in the cytosol. Presqualene-Diphosphate Diphosphate-Lyase (15-Cis-4,4'-Diapophytoene-Forming) (EC 2.5.1.96), encoded by sam:MW2483.
- Dehydrosqualene => 4,4'-Diaponeurosporene + 6 H+ in the cytosol. 4,4'-Diapophytoene:Fad Oxidoreductase (EC 1.3.8.2), encoded by sau:SA2348.
- FADH2 + (4E,6E,8E,10E,12E,14E,16E,18E,20E)-2,6,10,15,19,23-hexamethyltetracosa-2,4,6,8,10,12,14,16,18,20,22-undecaene => 4,4'-Diaponeurosporene + FAD in the cytosol. 4,4'-Diapophytoene:Fad Oxidoreductase (EC 1.3.8.2), encoded by sau:SA2348.

Subsystem: Carotenoid biosynthesis